Cardiolipin Biosynthesis CL(13:0/a-17:0/19:0/20:0) (SMP0196777)

Organism: Homo sapiens
Category: Metabolite Pathway / Metabolic

Description
Cardiolipin (CL) is an important component of the inner mitochondrial membrane where it constitutes about 20% of the total lipid composition. It is essential for the optimal function of numerous enzymes that are involved in mitochondrial energy metabolism (Wikipedia). Cardiolipin biosynthesis occurs mainly in the mitochondria, but there also exists an alternative synthesis route for CDP-diacylglycerol that takes place in the endoplasmic reticulum. This second route may supplement this pathway. All membrane-localized enzymes are coloured dark green in the image. First, dihydroxyacetone phosphate (or glycerone phosphate) from glycolysis is used by the cytosolic enzyme glycerol-3-phosphate dehydrogenase [NAD(+)] to synthesize sn-glycerol 3-phosphate. Second, the mitochondrial outer membrane enzyme glycerol-3-phosphate acyltransferase esterifies an acyl-group to the sn-1 position of sn-glycerol 3-phosphate to form 1-acyl-sn-glycerol 3-phosphate (lysophosphatidic acid or LPA). Third, the enzyme 1-acyl-sn-glycerol-3-phosphate acyltransferase converts LPA into phosphatidic acid (PA or 1,2-diacyl-sn-glycerol 3-phosphate) by esterifying an acyl-group to the sn-2 position of the glycerol backbone. PA is then transferred to the inner mitochondrial membrane to continue cardiolipin synthesis. Fourth, magnesium-dependent phosphatidate cytidylyltransferase catalyzes the conversion of PA into CDP-diacylglycerol. Fifth, CDP-diacylglycerol--glycerol-3-phosphate 3-phosphatidyltransferase synthesizes phosphatidylglycerophosphate (PGP). Sixth, phosphatidylglycerophosphatase and protein-tyrosine phosphatase dephosphorylates PGP to form phosphatidylglycerol (PG). Last, cardiolipin synthase catalyzes the synthesis of cardiolipin by transferring a phosphatidyl group from a second CDP-diacylglycerol to PG. It requires a divalent metal cation cofactor.

References
PMID 16678169, PMID 21173190, PMID 22409430, PMID 18238778, PMID 24549054, PMID 7772607, PMID 14702039, PMID 17974005